Starch and sucrose metabolism in an organism or community that the file does not name
Subsystem of MegaModel for ASV00175 from 6 GCFs (ModelSEED/ProjectNotebooks), a genome-scale metabolic model of an organism or community that the file does not name. It holds 6 reactions and 4 genes.
The model file names no subsystems; reactions are grouped by the subsystem or pathway that their identifiers have in BiGG, VMH, KEGG or MetaCyc, so a group may be only a fragment of its pathway.

1. 1,4-beta-D-Glucan glucohydrolase, EC 3.2.1.21
   cellobiose + H2O -> 2 D-glucose  (cytosol)
   Genes: Kytococcus_sedentarius_262_KSED__.RAST.CDS.426 or Kytococcus_sedentarius_262_KSED__.RAST.CDS.1542

2. beta-glucosidase (methyl-alpha-D-glucoside), EC 3.2.1.21
   alpha-Methyl-D-glucoside + H2O <-> methanol + D-glucose  (cytosol)
   Genes: Kytococcus_sedentarius_262_KSED__.RAST.CDS.426 or Kytococcus_sedentarius_262_KSED__.RAST.CDS.1542

3. beta-glucosidase, EC 3.2.1.21
   beta-Methylglucoside + H2O <-> D-glucose + methanol  (cytosol)
   Genes: Kytococcus_sedentarius_262_KSED__.RAST.CDS.426 or Kytococcus_sedentarius_262_KSED__.RAST.CDS.1542

4. Maltodextrin glucosidase (dextrin), EC 3.2.1.20
   Dextrin + 5 H2O -> 6 D-glucose  (cytosol)
   Genes: Kytococcus_sedentarius_262_KSED__.RAST.CDS.2138

5. Isomaltose 6-alpha-D-glucanohydrolase, EC 3.2.1.10
   Isomaltose, Brachiose + H2O -> 2 D-glucose  (cytosol)
   Genes: Kytococcus_sedentarius_262_KSED__.RAST.CDS.2138

6. Alpha-Glucosidase, EC 3.2.1.20
   H2O + Maltose -> 2 D-glucose  (cytosol)
   Genes: Kytococcus_sedentarius_262_KSED__.RAST.CDS.2138 or Kytococcus_sedentarius_262_KSED__.RAST.CDS.344

Genes: Kytococcus_sedentarius_262_KSED__.RAST.CDS.426, Kytococcus_sedentarius_262_KSED__.RAST.CDS.1542, Kytococcus_sedentarius_262_KSED__.RAST.CDS.2138, Kytococcus_sedentarius_262_KSED__.RAST.CDS.344